Organism: Escherichia coli K-12 MG1655
Source: ECMDB

Reactions of these enzymes among the pathway's metabolites:
1. Hydrogen Ion + PS(17:0/19:0) => Carbon dioxide + PE(17:0/19:0); enzyme: CDP-diacylglycerol--serine O-phosphatidyltransferase (pssA)
2. Dihydroxyacetone phosphate + Hydrogen Ion + NADPH => NADP + Glycerol 3-phosphate; enzyme: Glycerol-3-phosphate dehydrogenase [NAD(P)+] (gpsA)
3. DG(19:1(9Z)/18:1(9Z)/0:0) + Hydrogen Ion + Cytidine triphosphate => Pyrophosphate + CDP-DG(19:1(9Z)/18:1(9Z)); enzyme: Phosphatidate cytidylyltransferase (cdsA)
4. CDP-DG(19:1(9Z)/18:1(9Z)) + Glycerol 3-phosphate => Hydrogen Ion + Cytidine monophosphate + PGP(18:1(9Z)/18:1(9Z)); enzyme: CDP-diacylglycerol--glycerol-3-phosphate 3-phosphatidyltransferase (pgsA)
5. CDP-DG(19:1(9Z)/18:1(9Z)) + Glycerol 3-phosphate => PGP(16:0/16:0) + Cytidine monophosphate + Hydrogen Ion; enzyme: CDP-diacylglycerol--glycerol-3-phosphate 3-phosphatidyltransferase (pgsA)
6. PGP(16:0/16:0) + Water => PG(16:0/16:0) + Phosphate; enzyme: Phosphatidylglycerophosphatase A (pgpA), Phosphatidylglycerophosphatase B (pgpB)

Proteins:
1-acyl-sn-glycerol-3-phosphate acyltransferase (plsC, b3018, P26647); Acyl carrier protein (acpP, b1094, P0A6A8); CDP-diacylglycerol--glycerol-3-phosphate 3-phosphatidyltransferase (pgsA, b1912, P0ABF8); CDP-diacylglycerol--serine O-phosphatidyltransferase (pssA, b2585, P23830); Cardiolipin synthase C (clsC, b1046, P75919); Glycerol-3-phosphate acyltransferase (plsB, b4041, P0A7A7); Glycerol-3-phosphate dehydrogenase [NAD(P)+] (gpsA, b3608, P0A6S7); Phosphatidate cytidylyltransferase (cdsA, b0175, P0ABG1); Phosphatidylglycerophosphatase A (pgpA, b0418, P18200); Phosphatidylglycerophosphatase B (pgpB, b1278, P0A924)

Metabolites:
CDP-DG(19:1(9Z)/18:1(9Z)); CL(16:0/16:0/17:0cycw7c/19:0cycv8c); Carbon dioxide; Coenzyme A; Cytidine monophosphate; Cytidine triphosphate; DG(19:1(9Z)/18:1(9Z)/0:0); Dihydroxyacetone phosphate; Ethanolamine; Glycerol 3-phosphate; Hydrogen ion; L-Serine; LPA(18:1(9Z)/0:0); NADP; NADPH; Octadecenoyl-CoA (N-C18:1CoA); PE(17:0/19:0); PG(16:0/16:0); PGP(16:0/16:0); PGP(18:1(9Z)/18:1(9Z)); PS(17:0/19:0); PS(19:iso/18:1(9Z)); Phosphate; Pyrophosphate; Stearoyl-CoA; Water

Pathway: phospholipid biosynthesis CL(16:0/16:0/17:0cycw7c/19:0cycv8c) (PW001278)